Path2Models BMID000000141706: Reactions with no subsystem (part 3 of 3)
Organism: Midichloria mitochondrii (strain IricVA)
392 reactions and 264 genes.

reaction | equation | compartment | EC | gene rule | PMID
MNXR23862_i | H(+) + NADPH + a crotonyl-[acp] <=> NADP(+) + a butyryl-[acp] | intracellular | 1.3.1.39 | - | -
MNXR23948_i | H(+) + NADH(2-) + a crotonyl-[acp] <=> a butyryl-[acp] + NAD(+) | intracellular | 1.3.1.9 | - | -
MNXR20554_i | (S)-3-methyl-2-oxovalerate + an [apo BCAA dehydrogenase E2 protein] N6-lipoyl-L-lysine <=> [lipoamide acyltransferase] N6-S-[2-methylbutanoyl]dihydrolipoyl-L-lysine + CO(2) | intracellular | 1.2.4.4 | MetaCyc_GI3H_78_MONOMER | -
MNXR20389_i | glycine + a [glycine-cleavage complex H protein] N6-lipoyl-L-lysine <=> a [glycine-cleavage complex H protein] N6-aminomethyldihydrolipoyl-L-lysine + CO(2) | intracellular | 1.4.4.2 | - | -
MNXR23879_i | H2O + a trans tetradec-2-enoyl-[acp] <=> an (3R)-3-hydroxymyristoyl-[acp] | intracellular | 4.2.1.59 | - | -
MNXR61879_i | H(+) + CoA + N(2)-(3-carboxylatopropionyl)-L-arginine(1-) <=> L-argininium(1+) + succinyl-CoA | intracellular | 2.3.1.109 | - | -
MNXR64196_i | H2O + (S)-2,3,4,5-tetrahydrodipicolinate(2-) + succinyl-CoA <=> CoA + L-2-succinylamino-6-oxoheptanedioate(3-) | intracellular | 2.3.1.117 | MetaCyc_GI3H_297_MONOMER | -
MNXR64187_i | ADP + phosphate + succinyl-CoA <=> CoA + succinate(2-) + ATP | intracellular | 6.2.1.5 | MetaCyc_GI3H_872_MONOMER or MetaCyc_GI3H_873_MONOMER | -
MNXR52112_i | succinate(2-) + a menaquinone <=> a menaquinol + fumarate(2-) | intracellular | 1.3.5.4 | MetaCyc_GI3H_134_MONOMER | -
MNXR63934_i | protoporphyrinogen(2-) + 3 a menaquinone <=> 3 a menaquinol + Protoporphyrin | intracellular | 1.3.5.3 | - | -
MNXR22261_i | H(+) + 2-iminoacetate + hydrogen peroxide <=> glycine + dioxygen | intracellular | 1.4.3.19 | - | -
MNXR63891_i | 2-amino-3-hydroxybutanoic acid <=> glycine + acetaldehyde | intracellular | 4.1.2.5 | MetaCyc_GI3H_71_MONOMER | -
MNXR4893_i: superoxide:superoxide oxidoreductase | 2 H(+) + 2 superoxide <=> hydrogen peroxide + dioxygen | intracellular | 1.15.1.1 | MetaCyc_GI3H_448_MONOMER | -
RXN-13991 | a 7,8-dihydroxy-long-chain acyl-[acp]: + dioxygen + a reduced flavodoxin <=> 7-oxoheptanoyl-[acyl-carrier-protein]: + an n-alkanal + 2 H2O + an oxidized flavodoxin | intracellular | - | - | -
RXN-13836 | a 7-hydroxy-long-chain acyl-[acp]: + a reduced flavodoxin + dioxygen <=> a 7,8-dihydroxy-long-chain acyl-[acp]: + an oxidized flavodoxin + H2O | intracellular | - | - | -
MNXR22348_i | NADH(2-) + H2O <=> (6S)-6beta-hydroxy-1,4,5,6-tetrahydronicotinamide adenine dinucleotide | intracellular | - | - | -
MNXR22349_i | NADH(2-) + H2O <=> (6R)-6beta-hydroxy-1,4,5,6-tetrahydronicotinamide adenine dinucleotide | intracellular | - | - | -
MNXR61939_i | H(+) + H(+) + a dolichyl phosphate + CDP <=> CTP(3-) + a dolichol | intracellular | 2.7.1.108 | MetaCyc_GI3H_825_MONOMER | -
MNXR22557_i | pyruvate + hydroxylamine <=> H2O + pyruvate oxime | intracellular | - | - | -
MNXR24255_i | beta-D-ribose <=> aldehydo-D-ribose | intracellular | - | - | -
MNXR6175_i | H2O + uridine <=> uracil + aldehydo-D-ribose | intracellular | 3.2.2.3 | - | -
MNXR5507_i | H2O + cytidine <=> aldehydo-D-ribose + cytosine | intracellular | 3.2.2.- | - | -
MNXR24137_i | uracil + an AP(apurinic or apyrimidinic) site created by glycosylic bond cleavage <=> a DNA with uracil | intracellular | 3.2.2.27 | MetaCyc_GI3H_471_MONOMER | -
MNXR37313_i | beta-D-glucose 1-phosphate(2-) <=> alpha-D-glucose 1-phosphate(2-) | intracellular | - | - | -
MNXR49336_i | peptidylproline (ω = 180) <=> peptidylproline (ω = 0) | intracellular | 5.2.1.8 | MetaCyc_GI3H_180_MONOMER or MetaCyc_GI3H_590_MONOMER | -
MNXR24217_i | a peptidoglycan polymer <=> a peptidoglycan polymer with GlcNAc end + a peptidoglycan polymer with 1,6-anhydromuropeptide end | intracellular | 3.2.1.- | MetaCyc_GI3H_117_MONOMER or MetaCyc_GI3H_369_MONOMER | -
MNXR61744_i | H2O + a protein with N-terminal methionine <=> L-methionine zwitterion + a peptide | intracellular | 3.4.11.18 | MetaCyc_GI3H_161_MONOMER | -
MNXR61783_i | oligopeptide <=> a peptide | intracellular | 3.4.21.83, 3.4.24.16, 3.4.24.70 | MetaCyc_GI3H_341_MONOMER | -
MNXR61742_i | protein polypeptide chain <=> a peptide | intracellular | 3.4.11.15, 3.4.11.20, 3.4.11.21, 3.4.11.3, 3.4.11.6, 3.4.18.1, 3.4.21.-, 3.4.21.1, 3.4.21.10, 3.4.21.100, 3.4.21.102, 3.4.21.103, 3.4.21.106, 3.4.21.107, 3.4.21.108, 3.4.21.109, 3.4.21.112, 3.4.21.117, 3.4.21.118, 3.4.21.12, 3.4.21.19, 3.4.21.2, 3.4.21.20, 3.4.21.25, 3.4.21.26, 3.4.21.3, 3.4.21.34, 3.4.21.35, 3.4.21.36, 3.4.21.37, 3.4.21.39, 3.4.21.4, 3.4.21.48, 3.4.21.49, 3.4.21.50, 3.4.21.53, 3.4.21.57, 3.4.21.59, 3.4.21.61, 3.4.21.62, 3.4.21.63, 3.4.21.64, 3.4.21.65, 3.4.21.66, 3.4.21.67, 3.4.21.70, 3.4.21.71, 3.4.21.76, 3.4.21.78, 3.4.21.79, 3.4.21.80, 3.4.21.81, 3.4.21.82, 3.4.21.90, 3.4.21.91, 3.4.21.92, 3.4.21.93, 3.4.21.94, 3.4.21.96, 3.4.21.97, 3.4.21.99, 3.4.22.1, 3.4.22.10, 3.4.22.15, 3.4.22.16, 3.4.22.2, 3.4.22.25, 3.4.22.27, 3.4.22.3, 3.4.22.30, 3.4.22.31, 3.4.22.32, 3.4.22.33, 3.4.22.34, 3.4.22.35, 3.4.22.37, 3.4.22.38, 3.4.22.39, 3.4.22.41, 3.4.22.42, 3.4.22.43, 3.4.22.44, 3.4.22.46, 3.4.22.47, 3.4.22.48, 3.4.22.50, 3.4.22.51, 3.4.22.52, 3.4.22.6, 3.4.22.67, 3.4.22.7, 3.4.22.8, 3.4.23.1, 3.4.23.12, 3.4.23.16, 3.4.23.18, 3.4.23.19, 3.4.23.2, 3.4.23.20, 3.4.23.21, 3.4.23.22, 3.4.23.23, 3.4.23.24, 3.4.23.25, 3.4.23.26, 3.4.23.28, 3.4.23.29, 3.4.23.3, 3.4.23.30, 3.4.23.31, 3.4.23.32, 3.4.23.34, 3.4.23.40, 3.4.23.41, 3.4.23.42, 3.4.23.44, 3.4.23.47, 3.4.23.49, 3.4.23.5, 3.4.24.1, 3.4.24.11, 3.4.24.12, 3.4.24.15, 3.4.24.17, 3.4.24.18, 3.4.24.20, 3.4.24.21, 3.4.24.22, 3.4.24.23, 3.4.24.24, 3.4.24.25, 3.4.24.26, 3.4.24.27, 3.4.24.28, 3.4.24.29, 3.4.24.30, 3.4.24.31, 3.4.24.33, 3.4.24.34, 3.4.24.35, 3.4.24.36, 3.4.24.37, 3.4.24.38, 3.4.24.39, 3.4.24.40, 3.4.24.41, 3.4.24.42, 3.4.24.43, 3.4.24.44, 3.4.24.45, 3.4.24.46, 3.4.24.47, 3.4.24.48, 3.4.24.49, 3.4.24.50, 3.4.24.51, 3.4.24.52, 3.4.24.53, 3.4.24.54, 3.4.24.6, 3.4.24.60, 3.4.24.61, 3.4.24.62, 3.4.24.63, 3.4.24.65, 3.4.24.66, 3.4.24.67, 3.4.24.69, 3.4.24.72, 3.4.24.73, 3.4.24.74, 3.4.24.78, 3.4.24.81, 3.4.24.83, 3.4.24.85, 3.4.25.1, 5.3.4.1 | MetaCyc_GI3H_680_MONOMER or MetaCyc_GI3H_436_MONOMER or MetaCyc_GI3H_1043_MONOMER or MetaCyc_GI3H_777_MONOMER | -
MNXR61809_i | H2O + a O-sialoglycoprotein <=> a peptide | intracellular | 3.4.24.57 | MetaCyc_GI3H_101_MONOMER | -
MNXR61786_i | H2O + a peptide with a leader sequence <=> a leader sequence + a peptide | intracellular | 3.4.21.89 | MetaCyc_GI3H_1057_MONOMER | -
MNXR61739_i | H2O + a peptide <=> an L-amino acid + a peptide | intracellular | 3.4.11.1, 3.4.11.14, 3.4.11.16, 3.4.11.9, 3.4.16.5, 3.4.17.1, 3.4.17.18, 3.4.17.19 | MetaCyc_GI3H_199_MONOMER | -
MNXR61806_i | H2O + peptidoglycan <=> N-acetylmuramate + a peptide | intracellular | 3.4.24.32, 3.5.1.28 | MetaCyc_GI3H_883_MONOMER | -
MNXR63103_i | H2O + linustatin <=> beta-D-glucose + linamarin | intracellular | 3.2.1.21 | MetaCyc_GI3H_527_MONOMER | -
MNXR63102_i | H2O + (R)-4-hydroxymandelonitrile beta-D-glucoside <=> beta-D-glucose + hydrogen cyanide + 4-hydroxybenzaldehyde | intracellular | 3.2.1.21 | MetaCyc_GI3H_527_MONOMER | -
MNXR10073_i: cellobiose glucohydrolase | 2 beta-D-glucose <=> beta-cellobiose + H2O | intracellular | 3.2.1.108, 3.2.1.21, 3.2.1.74 | MetaCyc_GI3H_527_MONOMER | -
MNXR49061_i | beta-D-glucose + a non glucosylated glucose acceptor <=> beta-D-glucoside + H2O | intracellular | 3.2.1.21 | MetaCyc_GI3H_527_MONOMER | -
MNXR23025_i | H2O + cis-beta-D-glucosyl-2-hydroxycinnamate <=> beta-D-glucose + cis-2-coumarate | intracellular | 3.2.1.21 | MetaCyc_GI3H_527_MONOMER | -
MNXR63104_i | H2O + neolinustatin <=> beta-D-glucose + lotaustralin | intracellular | 3.2.1.21 | MetaCyc_GI3H_527_MONOMER | -
MNXR20028_i | a 3'-terminal unsaturated sugar + a 5'-phosphopolynucleotide <=> a DNA containing abasic site | intracellular | 4.2.99.18 | MetaCyc_GI3H_276_MONOMER | -
MNXR24194_i | a DNA segment <=> a DNA segment in reverse orientation | intracellular | 5.99.1.- | MetaCyc_GI3H_250_MONOMER | -
MNXR62919_i | H2O + phosphatidylglycerophosphate (1-octadecenoyl(9Z), 2-palmitoyl) <=> phosphate + 1-18:1-2-16:0-phosphatidylglycerol | intracellular | 3.1.3.27 | MetaCyc_GI3H_517_MONOMER | -
MNXR19655_i | DNA combined with exogenous DNA to form a recombinational junction <=> resolution of recombinational junction formation of two intact strands | intracellular | 3.1.22.4 | MetaCyc_GI3H_222_MONOMER | -
MNXR2316_i | (6R)-5,10-methenyltetrahydrofolate + ADP + phosphate <=> (6S)-5-formyltetrahydrofolate(2-) + ATP | intracellular | 6.3.3.2 | MetaCyc_GI3H_467_MONOMER | -
MNXR19579_i | H(+) + a protein N-phospho-L-histidine + ADP <=> ATP + a [protein]-L-histidine | intracellular | 2.7.13.3 | MetaCyc_GI3H_463_MONOMER | -
MNXR37391_i | ditrans,octacis-undecaprenyl phosphate + UDP-N-acetylmuramoyl-L-alanyl-γ-D-glutamyl-L-lysyl-D-alanine <=> N-acetylmuramoyl-L-alanyl-γ-D-glutamyl-L-lysyl- D-alanyl-diphosphoundecaprenol + UMP(2-) | intracellular | 2.7.8.13 | MetaCyc_GI3H_431_MONOMER | -
MNXR62354_i | H(+) + N-acetylmuramoyl-L-alanyl-D-glutamyl-L-lysyl-D-alanine-diphosphoundecaprenyl-N-acetylglucosamine + UDP <=> N-acetylmuramoyl-L-alanyl-γ-D-glutamyl-L-lysyl- D-alanyl-diphosphoundecaprenol + UDP-N-acetyl-alpha-D-glucosamine(2-) | intracellular | 2.4.1.227 | MetaCyc_GI3H_1140_MONOMER | -
MNXR62270_i | H(+) + N-acetylglucosamine--N-acetylmuramyl-(pentapeptide) pyrophosphoryl-decaprenol + UDP <=> N-acetylmuramoyl-pentapeptide-diphospho-decaprenol + UDP-N-acetyl-alpha-D-glucosamine(2-) | intracellular | 2.4.1.227 | MetaCyc_GI3H_1140_MONOMER | -
MNXR62269_i | UDP-N-acetylmuramoyl-L-alanyl-D-glutamyl-6-carboxy-L-lysyl-D-alanyl-D-alanine + trans,octacis-decaprenyl phosphate <=> N-acetylmuramoyl-pentapeptide-diphospho-decaprenol + UMP(2-) | intracellular | 2.7.8.- | MetaCyc_GI3H_430_MONOMER | -
MNXR36198_i | UDP-N-acetylmuramoyl-L-alanyl-gamma-D-glutamyl-L-lysyl-D-alanyl-D-alanine(3-) + ditrans,octacis-undecaprenyl phosphate <=> undecaprenyldiphosphonato-N-acetylmuramoyl-L-alanyl-D-gamma-glutamyl-L-lysyl-D-alanyl-D-alanine + UMP(2-) | intracellular | 2.7.8.13 | MetaCyc_GI3H_431_MONOMER | -
MNXR61974_i | H(+) + 2,4-dinitrophenyl-S-glutathione + Cl(-) <=> 1-chloro-2,4-dinitrobenzene + glutathione | intracellular | 2.5.1.18 | MetaCyc_GI3H_350_MONOMER | -
MNXR63158_i | glutathione + 4-hydroxynon-2-enal <=> 4-hydroxy-2-nonenal-glutathione conjugate | intracellular | 2.5.1.18 | MetaCyc_GI3H_350_MONOMER | -
MNXR20437_i | glutathione + RX <=> HX + a glutathione-toxin conjugate | intracellular | 2.5.1.18 | MetaCyc_GI3H_350_MONOMER | -
MNXR62064_i | an MDO-6-(glycerophospho)-D-glucose + 1,2-diacyl-sn-glycerol <=> an MDO-O-glucose + sn-glycerol 3-phosphate(2-) | intracellular | 2.7.8.20 | MetaCyc_GI3H_337_MONOMER | -
RXN-13805 | hexadecanedioyl-CoA: C37H60N7O19P3S + sn-glycerol 3-phosphate(2-) <=> CoA + 1-C16:0-DCA-2-LPA: C19H35O9P | intracellular | - | MetaCyc_GI3H_233_MONOMER | -
MNXR63856_i | sn-glycerol 1-phosphate(2-) + a diacylglycerol prolipoprotein <=> a prolipoprotein + sn-glycerol 3-phosphate(2-) | intracellular | - | MetaCyc_GI3H_278_MONOMER | -
MNXR61799_i | a prolipoprotein + H2O <=> a cleaved lipoprotein signal peptide + lipoprotein | intracellular | 3.4.23.36 | MetaCyc_GI3H_602_MONOMER | -
MNXR24139_i | an AP(apurinic or apyrimidinic) site created by glycosylic bond cleavage <=> a damaged DNA (purine or pyrimidine) | intracellular | 3.2.2.23 | MetaCyc_GI3H_258_MONOMER | -
MNXR37937_i | glycerone + D-glyceraldehyde 3-phosphate <=> beta-D-fructofuranose 6-phosphate(2-) | intracellular | 4.1.2.- | MetaCyc_GI3H_5_MONOMER | -
MNXR55552_i | H(+) + guanosine 3',5'-bis(diphosphate) + AMP <=> ATP + GDP(2-) | intracellular | 2.7.6.5 | MetaCyc_GI3H_611_MONOMER | -
MNXR63988_i | H2O + dGDP + an oxidized NrdH glutaredoxin-like protein <=> GDP(2-) + a reduced NrdH glutaredoxin-like protein | intracellular | 1.17.4.- | - | -
MNXR63987_i | H2O + dADP + an oxidized NrdH glutaredoxin-like protein <=> ADP + a reduced NrdH glutaredoxin-like protein | intracellular | 1.17.4.- | - | -
MNXR62119_i | CDP + an oxidized NrdH glutaredoxin-like protein <=> H2O + dCDP + a reduced NrdH glutaredoxin-like protein | intracellular | 1.17.4.- | - | -
MNXR63986_i | UDP + a reduced NrdH glutaredoxin-like protein <=> H2O + dUDP + an oxidized NrdH glutaredoxin-like protein | intracellular | 1.17.4.- | - | -
MNXR61623_i | acetoacetate + butanoyl-CoA <=> butyrate + acetoacetyl-CoA | intracellular | 2.8.3.9 | - | -
MNXR63326_i | H2O + 1D-myo-inositol (2) monophosphate <=> myo-inositol + phosphate | intracellular | - | - | -
MNXR37344_i | H2O + myo-inositol monophosphate <=> myo-inositol + phosphate | intracellular | 3.1.3.25 | MetaCyc_GI3H_1022_MONOMER | -
MNXR58022_i | H2O + 1D-myo-inositol 6-phosphate(2-) <=> myo-inositol + phosphate | intracellular | 3.1.3.25 | - | -
MNXR62244_i | myo-inositol + phosphate <=> 1D-myo-inositol (5)-monophosphate + H2O | intracellular | 3.1.3.25 | - | -
MNXR24206_i | an insertion sequence element IS30 <=> an insertion sequence IS30 with integrated transposon | intracellular | 2.7.7.- | MetaCyc_GI3H_49_MONOMER or MetaCyc_GI3H_64_MONOMER or MetaCyc_GI3H_76_MONOMER or MetaCyc_GI3H_77_MONOMER or MetaCyc_GI3H_108_MONOMER or MetaCyc_GI3H_171_MONOMER or MetaCyc_GI3H_230_MONOMER or MetaCyc_GI3H_267_MONOMER or MetaCyc_GI3H_289_MONOMER or MetaCyc_GI3H_312_MONOMER or MetaCyc_GI3H_334_MONOMER or MetaCyc_GI3H_347_MONOMER or MetaCyc_GI3H_356_MONOMER or MetaCyc_GI3H_363_MONOMER or MetaCyc_GI3H_390_MONOMER or MetaCyc_GI3H_469_MONOMER or MetaCyc_GI3H_470_MONOMER or MetaCyc_GI3H_493_MONOMER or MetaCyc_GI3H_507_MONOMER or MetaCyc_GI3H_579_MONOMER or MetaCyc_GI3H_580_MONOMER or MetaCyc_GI3H_581_MONOMER or MetaCyc_GI3H_604_MONOMER or MetaCyc_GI3H_605_MONOMER or MetaCyc_GI3H_606_MONOMER or MetaCyc_GI3H_613_MONOMER or MetaCyc_GI3H_632_MONOMER or MetaCyc_GI3H_659_MONOMER or MetaCyc_GI3H_693_MONOMER or MetaCyc_GI3H_694_MONOMER or MetaCyc_GI3H_704_MONOMER or MetaCyc_GI3H_715_MONOMER or MetaCyc_GI3H_716_MONOMER or MetaCyc_GI3H_717_MONOMER or MetaCyc_GI3H_786_MONOMER or MetaCyc_GI3H_792_MONOMER or MetaCyc_GI3H_796_MONOMER or MetaCyc_GI3H_807_MONOMER or MetaCyc_GI3H_808_MONOMER or MetaCyc_GI3H_809_MONOMER or MetaCyc_GI3H_828_MONOMER or MetaCyc_GI3H_829_MONOMER or MetaCyc_GI3H_852_MONOMER or MetaCyc_GI3H_863_MONOMER or MetaCyc_GI3H_864_MONOMER or MetaCyc_GI3H_893_MONOMER or MetaCyc_GI3H_903_MONOMER or MetaCyc_GI3H_904_MONOMER or MetaCyc_GI3H_909_MONOMER or MetaCyc_GI3H_910_MONOMER or MetaCyc_GI3H_923_MONOMER or MetaCyc_GI3H_947_MONOMER or MetaCyc_GI3H_1009_MONOMER or MetaCyc_GI3H_1027_MONOMER or MetaCyc_GI3H_1028_MONOMER or MetaCyc_GI3H_1035_MONOMER or MetaCyc_GI3H_1051_MONOMER or MetaCyc_GI3H_1067_MONOMER or MetaCyc_GI3H_1145_MONOMER or MetaCyc_GI3H_1157_MONOMER or MetaCyc_GI3H_1210_MONOMER or MetaCyc_GI3H_1211_MONOMER or MetaCyc_GI3H_1244_MONOMER or MetaCyc_GI3H_1260_MONOMER | -
MNXR20475_i | H(+) + a kanamycin-3-phosphate + ADP <=> kanamycins + ATP | intracellular | 2.7.1.95 | MetaCyc_GI3H_1186_MONOMER | -
MNXR48354_i | a tRNA pseudouridine38-40 <=> a tRNA uridine38-40 | intracellular | 5.4.99.12 | MetaCyc_GI3H_453_MONOMER or MetaCyc_GI3H_461_MONOMER or MetaCyc_GI3H_1142_MONOMER | -
MNXR61838_i | ATP + double-stranded DNA <=> a negatively supercoiled DNA + ADP + phosphate | intracellular | 5.99.1.3 | MetaCyc_GI3H_373_MONOMER or MetaCyc_GI3H_1090_MONOMER | -
MNXR20040_i | a negatively supercoiled DNA <=> a relaxed DNA | intracellular | 5.99.1.2 | MetaCyc_GI3H_1034_MONOMER | -
MNXR62606_i | H2O + Asn-tRNA(Asn) <=> 2 H(+) + L-asparagine zwitterion + tRNA(Asn) | intracellular | 3.1.1.29 | MetaCyc_GI3H_1015_MONOMER | -
MNXR61873_i | H2O + N-substituted aminoacyl-tRNA <=> an N-substituted amino acid + polynucleotide | intracellular | 3.1.1.29 | MetaCyc_GI3H_1015_MONOMER | -
MNXR63873_i | single-stranded DNA <=> a short RNA Segment | intracellular | 2.7.7.- | MetaCyc_GI3H_1012_MONOMER | -
MNXR21182_i | 4 H2O + 2 a peptidoglycan dimer (mycobacteria) <=> H(+) + a peptidoglycan with D,D cross-links (mycobacteria) + 4 D-alanine zwitterion + ω, mono-trans,octa-cis-decaprenyl diphosphate | intracellular | - | MetaCyc_GI3H_1026_MONOMER | -
MNXR21372_i | H(+) + ω, mono-trans,octa-cis-decaprenyl diphosphate + a peptidoglycan dimer (mycobacteria) <=> 2 N-acetylglucosamine--N-acetylmuramyl-(pentapeptide) pyrophosphoryl-decaprenol | intracellular | 2.4.1.- | MetaCyc_GI3H_438_MONOMER | -
MNXR21181_i | 4 H2O + 2 a peptidoglycan dimer (mycobacteria) <=> H(+) + a peptidoglycan with L,D cross-links (mycobacteria) + 4 D-alanine zwitterion + ω, mono-trans,octa-cis-decaprenyl diphosphate | intracellular | - | - | -
MNXR612_i: D-Ala-D-Ala dipeptidase | H2O + D-alanyl-D-alanine <=> 2 D-alanine zwitterion | intracellular | 3.4.13.22, 3.4.17.14 | MetaCyc_GI3H_429_MONOMER | -
MNXR60968_i: UDP-N-acetylmuramoyl-L-alanyl-D-glutamyl-6-carboxy-L-lysyl-D-alanyl-D-alanine carboxypeptidase | D-alanine zwitterion + UDP-N-acetylmuramoyl-L-alanyl-D-glutamyl-meso-2,6-diaminoheptanedioate-D-alanine(4-) <=> UDP-N-acetylmuramoyl-L-alanyl-D-glutamyl-6-carboxy-L-lysyl-D-alanyl-D-alanine + H2O | intracellular | 3.4.17.8 | MetaCyc_GI3H_12_MONOMER or MetaCyc_GI3H_837_MONOMER or MetaCyc_GI3H_857_MONOMER | -
MNXR62348_i | a peptidoglycan dimer (meso-diaminopimelate containing) + 2 H2O <=> a peptidoglycan with D,D cross-links (meso-diaminopimelate containing) + 2 D-alanine zwitterion + Undecaprenyl diphosphate | intracellular | 3.4.16.4 | MetaCyc_GI3H_12_MONOMER or MetaCyc_GI3H_837_MONOMER or MetaCyc_GI3H_857_MONOMER | -
MNXR62358_i | H(+) + a peptidoglycan with D,D cross-link (E. faecium) + 4 D-alanine zwitterion + Undecaprenyl diphosphate <=> 2 a peptidoglycan dimer (E. faeciums) + 3 H2O | intracellular | 3.4.16.4 | MetaCyc_GI3H_12_MONOMER or MetaCyc_GI3H_837_MONOMER or MetaCyc_GI3H_857_MONOMER | -
MNXR62357_i | H(+) + a peptidoglycan dimer (E. faeciums) + Undecaprenyl diphosphate <=> 2 N-acetylmuramoyl-L-alanyl-D-isoglutaminyl-N-(β-D-asparaginyl)-L-lysyl-D-alanyl-D-alanine-diphosphoundecaprenyl-N-acetylglucosamine | intracellular | 2.4.1.129 | MetaCyc_GI3H_438_MONOMER or MetaCyc_GI3H_1026_MONOMER | -
MNXR62278_i | H(+) + a peptidoglycan with D,D cross-link (S. aureus) + 4 D-alanine zwitterion + Undecaprenyl diphosphate <=> 2 a peptidoglycan dimer (S. aureus) + 3 H2O | intracellular | 3.4.16.4 | MetaCyc_GI3H_12_MONOMER or MetaCyc_GI3H_837_MONOMER or MetaCyc_GI3H_857_MONOMER | -
MNXR62347_i | H(+) + a peptidoglycan dimer (S. aureus) + Undecaprenyl diphosphate <=> 2 undecaprenyldiphospho-N-acetyl-(N-acetylglucosaminyl)muramoyl-L-alanyl-D-isoglutaminyl-(glycyl)5-L-lysyl-D-alanyl-D-alanine | intracellular | 2.4.1.129 | MetaCyc_GI3H_438_MONOMER or MetaCyc_GI3H_1026_MONOMER | -
MNXR35070_i | D-alanine zwitterion + UDP-N-acetylmuramoyl-L-alanyl-γ-D-glutamyl-L-lysyl-D-alanine <=> UDP-N-acetylmuramoyl-L-alanyl-gamma-D-glutamyl-L-lysyl-D-alanyl-D-alanine(3-) + H2O | intracellular | 3.4.17.14 | MetaCyc_GI3H_12_MONOMER or MetaCyc_GI3H_837_MONOMER or MetaCyc_GI3H_857_MONOMER | -
MNXR26369_i | H(+) + UDP-N-acetylmuramoyl-L-alanyl-gamma-D-glutamyl-L-lysyl-D-alanyl-D-alanine(3-) + ADP + phosphate <=> ATP + D-alanyl-D-alanine + UDP-N-acetylmuramoyl-L-alanyl-D-gamma-glutamyl-L-lysine(3-) | intracellular | 6.3.2.10 | MetaCyc_GI3H_17_MONOMER | -
MNXR19851_i | D-alanine zwitterion + a N-acetylglucosamine--N-acetylmuramyl-(tetrapeptide) pyrophosphoryl-undecaprenol <=> a lipid II + H2O | intracellular | 3.4.16.4 | MetaCyc_GI3H_12_MONOMER or MetaCyc_GI3H_837_MONOMER or MetaCyc_GI3H_857_MONOMER | -
MNXR61525_i | undecaprenyldiphosphonato-N-acetyl-(N-acetylglucosaminyl)muramoyl-L-alanyl-gamma-D-glutamyl-L-lysyl-D-alanyl-D-alanine + peptidoglycan <=> peptidoglycan + Undecaprenyl diphosphate | intracellular | 2.4.1.129 | MetaCyc_GI3H_438_MONOMER or MetaCyc_GI3H_641_MONOMER or MetaCyc_GI3H_1026_MONOMER | -
MNXR62355_i | H(+) + a peptidoglycan dimer (tetrapeptide) + Undecaprenyl diphosphate <=> 2 N-acetylmuramoyl-L-alanyl-D-isoglutaminyl-N-(β-D-asparaginyl)-L-lysyl-D-alanine-diphosphoundecaprenyl-N-acetylglucosamine | intracellular | 2.4.1.129 | MetaCyc_GI3H_438_MONOMER or MetaCyc_GI3H_1026_MONOMER | -
MNXR63920_i | H(+) + a peptidoglycan dimer (meso-diaminopimelate containing) + Undecaprenyl diphosphate <=> 2 N-acetylmuramoyl-L-alanyl-D-glutamyl-meso-2,6-diaminopimelyl-D-alanyl-D-alanine-diphosphoundecaprenyl-N-acetylglucosamine | intracellular | 2.4.1.129 | MetaCyc_GI3H_438_MONOMER or MetaCyc_GI3H_1026_MONOMER | -
MNXR20037_i | a cis-Δ3-decenoyl-[acp] <=> a trans-Δ2-decenoyl-[acp] | intracellular | 5.3.3.14 | - | -
MNXR62226_i | glycolaldehyde + 2-amino-6-(hydroxymethyl)-7,8-dihydropteridin-4-ol <=> 7,8-dihydromonapterin | intracellular | 4.1.2.25 | MetaCyc_GI3H_1000_MONOMER | -
MNXR2834_i: GTP 7,8-8,9-dihydrolase | H2O + GTP <=> H(+) + formate + 7,8-dihydroneopterin 3'-triphosphate(4-) | intracellular | 3.5.4.16 | MetaCyc_GI3H_986_MONOMER | -
MNXR7342_i: Formyl-L-methionyl peptide amidohydrolase | H2O + formyl-L-methionyl peptide <=> H(+) + formate + methionyl peptide | intracellular | 3.5.1.88 | MetaCyc_GI3H_869_MONOMER | -
MNXR9565_i | H(+) + H2O + guanidine + (S)-1-pyrroline-5-carboxylate <=> H(+) + N(omega)-hydroxyarginine | intracellular | 1.14.11.34 | - | -
MNXR62026_i | (6S)-5,6,7,8-tetrahydrofolate + N-formylmethionyl-tRNA(fMet) <=> 10-formyltetrahydrofolate(2-) + L-methionyl-tRNA(fMet) | intracellular | 2.1.2.9 | MetaCyc_GI3H_912_MONOMER | -
MNXR49853_i | H2O + peptidoglycan D-alanyl-DAP crosslink <=> peptidoglycan tetrapeptide, glycan chain 1 + peptidoglycan tetrapeptide, glycan chain 2 | intracellular | 3.4.-.- | MetaCyc_GI3H_857_MONOMER | -
MNXR24228_i | GlcNAc-1,6-anhMurNAc-L-Ala-γ-D-Glu-DAP-D-Ala + H2O <=> N-acetyl-β-D-glucosamine(anhydrous)-N-acetylmuramate + L-alanyl-gamma-D-glutamyl-meso-diaminopimelate-D-alanine | intracellular | 3.5.1.28 | MetaCyc_GI3H_883_MONOMER | -
MNXR21745_i | a 23S rRNA pseudouridine955/2504/2580 <=> a 23S rRNA uridine955/2504/2580 | intracellular | 5.4.99.24 | MetaCyc_GI3H_812_MONOMER | -
MNXR20621_i | 2 H2O + 2 a phenoxyl radical of a phenolic donor <=> a phenolic donor + hydrogen peroxide | intracellular | 1.11.1.7 | MetaCyc_GI3H_850_MONOMER | -
MNXR726_i: ATP:1,6-anhydro-N-acetylmuramate 6-phosphotransferase | H2O + 1,6-anhydro-N-acetyl-beta-muramate + ATP <=> H(+) + N-acetyl-beta-muramate 6-phosphate + ADP | intracellular | 2.7.1.170 | MetaCyc_GI3H_746_MONOMER | -
MNXR63871_i | ADP + single-stranded DNA + phosphate <=> a supercoiled duplex DNA + ATP | intracellular | - | MetaCyc_GI3H_249_MONOMER or MetaCyc_GI3H_570_MONOMER | -
MNXR300_i: D-arabinose-5-phosphate aldose-ketose-isomerase | D-arabinose 5-phosphate <=> D-ribulose 5-phosphate(2-) | intracellular | 5.3.1.13 | MetaCyc_GI3H_650_MONOMER | -
BIOMASS_REACTION | glycine + L-tyrosine zwitterion + L-aspartate(1-) + L-lysinium(1+) + L-threonine zwitterion + L-isoleucine zwitterion + L-leucine zwitterion + L-valine zwitterion + L-argininium(1+) + L-asparagine zwitterion + glutamate(1-) + L-glutamine zwitterion + L-proline + L-histidine zwitterion + L-alanine zwitterion + L-serine + L-cysteine zwitterion + L-methionine zwitterion + L-phenylalanine + L-tryptophan zwitterion + AMP + GMP(3-) + CMP + UMP(2-) + dAMP + dGMP(2-) + dCMP(2-) + dTMP + glycogen + ATP => ADP + phosphate + biomass | biomass | - | - | -
MNXR63593_i | hydrogen peroxide + 2 Betanidin <=> betanidin quinone + 2 H2O + Betanidin | intracellular | 1.11.1.7 | MetaCyc_GI3H_850_MONOMER | -
MNXR19827_i | polypeptide <=> 2 polypeptide | intracellular | 3.4.11.-, 3.4.11.2, 3.4.21.- | MetaCyc_GI3H_680_MONOMER | -
MNXR20341_i | H2O + long chain polyphosphate <=> long chain polyphosphate + phosphate | intracellular | 3.6.1.11 | MetaCyc_GI3H_646_MONOMER | -